Cardiolipin Biosynthesis CL(18:1(9Z)/22:6(4Z,7Z,10Z,13Z,16Z,19Z)/16:0/22:5(4Z,7Z,10Z,13Z,16Z)) (SMP0293765)

Organism: Mus musculus
Category: Metabolite Pathway / Metabolic

Description:
Cardiolipin (CL) is an important component of the inner mitochondrial membrane where it constitutes about 20% of the total lipid composition. It is essential for the optimal function of numerous enzymes that are involved in mitochondrial energy metabolism (Wikipedia). Cardiolipin biosynthesis occurs mainly in the mitochondria, but there also exists an alternative synthesis route for CDP-diacylglycerol that takes place in the endoplasmic reticulum. This second route may supplement this pathway. All membrane-localized enzymes are coloured dark green in the image. First, dihydroxyacetone phosphate (or glycerone phosphate) from glycolysis is used by the cytosolic enzyme glycerol-3-phosphate dehydrogenase [NAD(+)] to synthesize sn-glycerol 3-phosphate. Second, the mitochondrial outer membrane enzyme glycerol-3-phosphate acyltransferase esterifies an acyl-group to the sn-1 position of sn-glycerol 3-phosphate to form 1-acyl-sn-glycerol 3-phosphate (lysophosphatidic acid or LPA). Third, the enzyme 1-acyl-sn-glycerol-3-phosphate acyltransferase converts LPA into phosphatidic acid (PA or 1,2-diacyl-sn-glycerol 3-phosphate) by esterifying an acyl-group to the sn-2 position of the glycerol backbone. PA is then transferred to the inner mitochondrial membrane to continue cardiolipin synthesis. Fourth, magnesium-dependent phosphatidate cytidylyltransferase catalyzes the conversion of PA into CDP-diacylglycerol. Fifth, CDP-diacylglycerol--glycerol-3-phosphate 3-phosphatidyltransferase synthesizes phosphatidylglycerophosphate (PGP). Sixth, phosphatidylglycerophosphatase and protein-tyrosine phosphatase dephosphorylates PGP to form phosphatidylglycerol (PG). Last, cardiolipin synthase catalyzes the synthesis of cardiolipin by transferring a phosphatidyl group from a second CDP-diacylglycerol to PG. It requires a divalent metal cation cofactor.

Reactions among these elements:
1. Dihydroxyacetone phosphate + NADH => Glycerol 3-phosphate + NAD; catalysed by Glycerol-3-phosphate dehydrogenase [NAD(+)], cytoplasmic (Gpd1)
2. Oleoyl-CoA + Glycerol 3-phosphate => Coenzyme A + LysoPA(18:1(9Z)/0:0); catalysed by Glycerol-3-phosphate acyltransferase (Gpam), glycerol-3-phosphate acyltransferase
3. LysoPA(18:1(9Z)/0:0) + Docosahexaenoyl-CoA => PA(18:1(9Z)/22:6(4Z,7Z,10Z,13Z,16Z,19Z)) + Coenzyme A; catalysed by 1-Acyl-sn-glycerol-3-phosphate acyltransferase epsilon (Agpat5)
4. Cytidine triphosphate + PA(18:1(9Z)/22:6(4Z,7Z,10Z,13Z,16Z,19Z)) => Pyrophosphate + CDP-DG(18:1(9Z)/22:6(4Z,7Z,10Z,13Z,16Z,19Z)); catalysed by Phosphatidate cytidylyltransferase 2 (Cds2)
5. CDP-DG(18:1(9Z)/22:6(4Z,7Z,10Z,13Z,16Z,19Z)) + Glycerol 3-phosphate => PGP(18:1(9Z)/22:6(4Z,7Z,10Z,13Z,16Z,19Z)) + Cytidine monophosphate; catalysed by CDP-diacylglycerol--glycerol-3-phosphate 3-phosphatidyltransferase, mitochondrial (Pgs1)

Proteins:
Glycerol-3-phosphate dehydrogenase [NAD(+)], cytoplasmic (Gpd1, P13707); Glycerol-3-phosphate dehydrogenase [NAD(+)], cytoplasmic (Gpd1, Q5DTS5); 1-Acyl-sn-glycerol-3-phosphate acyltransferase epsilon (Agpat5, Q9D1E8); 1-acyl-sn-glycerol-3-phosphate acyltransferase epsilon (Agpat5, Q8CGN6); Phosphatidate cytidylyltransferase 2 (Cds2, Q99L43); Phosphatidate cytidylyltransferase 2 (Cds2, Q6NSU1); CDP-diacylglycerol--glycerol-3-phosphate 3-phosphatidyltransferase, mitochondrial (Pgs1, Q8BHF7); CDP-diacylglycerol--glycerol-3-phosphate 3-phosphatidyltransferase, mitochondrial (Pgs1, Q8R4R7); Phosphatidylglycerophosphatase and protein-tyrosine phosphatase 1 (Ptpmt1, Q66GT5); Phosphatidylglycerophosphatase and protein-tyrosine phosphatase 1 (Ptpmt1, Q9D622); Glycerol-3-phosphate acyltransferase; Cardiolipin synthase

Genes in the diagram:
Gpam, Crls1

Metabolites:
CDP-DG(16:0/22:5(4Z,7Z,10Z,13Z,16Z)); CDP-DG(18:1(9Z)/22:6(4Z,7Z,10Z,13Z,16Z,19Z)); Coenzyme A; Cytidine monophosphate; Cytidine triphosphate; Dihydroxyacetone phosphate; Docosahexaenoyl-CoA; Glycerol 3-phosphate; Hydrogen Ion; LysoPA(18:1(9Z)/0:0); NAD; NADH; Oleoyl-CoA; PA(18:1(9Z)/22:6(4Z,7Z,10Z,13Z,16Z,19Z)); PG(16:0/16:0); PGP(18:1(9Z)/22:6(4Z,7Z,10Z,13Z,16Z,19Z)); Phosphate; Pyrophosphate; Water

References:
PMID 3027100, PMID 3755721, PMID 3015943, PMID 1721057, PMID 16682971, PMID 16141072